One subsystem of iCTH669 (maranasgroup/ctRBA), a genome-scale metabolic model of an organism or community that the file does not name: 5 reactions and 3 genes.
The model file names no subsystems; reactions are grouped by the subsystem or pathway that their identifiers have in BiGG, VMH, KEGG or MetaCyc, so a group may be only a fragment of its pathway.

- 2 methylpropanal c + H plus c + NADH_c -> Isobutyl alcohol c + NAD_c in the cytosol. Aldehyde dehydrogenase isobutyl alcohol NAD (EC 1.1.1.1, 1.2.1.57), encoded by GenBank_iron__containing_alcohol_dehydrogenase_Clo1313_1798.
- 2 methylpropanal c + H plus c + NADPH_c -> Isobutyl alcohol c + NADP_c in the cytosol. Aldehyde dehydrogenase isobutyl alcohol NADP (EC 1.1.1.1, 1.2.1.57), encoded by GenBank_iron__containing_alcohol_dehydrogenase_Clo1313_1798.
- 3MOP_c + H plus c -> 2 Methylbutanal c + CO2_c in the cytosol. Isobutyryl-coA reductase (NADH) (EC 4.1.1.72), encoded by GPR_unknown.
- 2 Methylbutanal c + H plus c + NADH_c -> 2 methyl 1 butanol c + NAD_c in the cytosol. Aldehyde dehydrogenase 2 methylbutanol NAD (EC 1.1.1.1, 1.1.1.2), encoded by GenBank_hypothetical_protein_Clo1313_1805.
- 4MOP_c + H plus c -> 3 Methylbutanal c + CO2_c in the cytosol. 4 Methyl 2 oxopentanoate decarboxylase (EC 4.1.1.1), encoded by GPR_unknown.

Subsystem: Complex Alcohol Metabolism